Path2Models BMID000000142118: Methane metabolism
Organism: Sinorhizobium meliloti GR4
34 reactions and 74 genes.
The model assigns no subsystems; reactions are grouped by the KEGG pathway of their KEGG reaction, so a group may be only a fragment of its pathway. Arrows are two-way because the pipeline did not curate directions.

1. D-fructose-1,6-bisphosphate D-glyceraldehyde-3-phosphate-lyase (glycerone-phosphate-forming) (MNXR2184_i), EC 4.1.2.13
   D-fructofuranose 1,6-bisphosphate(4-) <-> D-glyceraldehyde 3-phosphate + glycerone phosphate  (intracellular)
   Genes: C770_GR4Chr2892 or C770_RS29315 [C770_GR4pD0719] or C770_RS32700 [C770_GR4pD1396]

2. ATP:glycerone phosphotransferase (MNXR1537_i), EC 2.7.1.29
   H(+) + ADP + glycerone phosphate <-> ATP + glycerone  (intracellular)
   Genes: C770_RS26540 [C770_GR4pD0158] or C770_RS32165 [C770_GR4pD1289] or C770_RS32170 [C770_GR4pD1290] or C770_GR4pD1291 or C770_RS32185 [C770_GR4pD1292]

3. D-Fructose-1,6-bisphosphate 1-phosphohydrolase (MNXR39683_i), EC 3.1.3.11
   H2O + D-fructofuranose 1,6-bisphosphate(4-) <-> beta-D-fructofuranose 6-phosphate(2-) + phosphate  (intracellular)
   Genes: C770_RS32685 [C770_GR4pD1393]

4. ATP:D-fructose-6-phosphate 1-phosphotransferase (MNXR39694_i), EC 2.7.1.11
   H(+) + D-fructofuranose 1,6-bisphosphate(4-) + ADP <-> ATP + beta-D-fructofuranose 6-phosphate(2-)  (intracellular)
   Genes: C770_RS32685 [C770_GR4pD1393]

5. 3-Phosphoserine:2-oxoglutarate aminotransferase (MNXR32268_i), EC 2.6.1.52
   2-oxoglutarate + O-phospho-L-serine <-> 3-phospho-hydroxypyruvate + L-glutamate  (intracellular)
   Genes: C770_GR4Chr2855

6. 3-Phospho-D-glycerate:NAD+ 2-oxidoreductase (MNXR4184_i), EC 1.1.1.95
   H(+) + NADH(2-) + 3-phospho-hydroxypyruvate <-> 3-phospho-D-glycerate + NAD(+)  (intracellular)
   Genes: C770_GR4Chr2292 or C770_GR4Chr2658 or C770_GR4Chr2854 or C770_RS22115 [C770_GR4pC0650]

7. 2-Phospho-D-glycerate 2,3-phosphomutase (MNXR4195_i), EC 5.4.2.1, 5.4.2.4
   3-phospho-D-glycerate <-> 2-phospho-D-glycerate  (intracellular)
   Genes: C770_GR4Chr0168 or C770_GR4Chr0898 or C770_RS24375 [C770_GR4pC1166]

8. 2-phospho-D-glycerate hydro-lyase (phosphoenolpyruvate-forming) (MNXR1898_i), EC 4.2.1.11
   H2O + phosphoenolpyruvate <-> 2-phospho-D-glycerate  (intracellular)
   Genes: C770_GR4Chr1463

9. (S)-malate:NAD+ oxidoreductase (MNXR3464_i), EC 1.1.1.299, 1.1.1.37, 1.1.1.38
   H(+) + NADH(2-) + oxaloacetate <-> NAD(+) + (S)-malate  (intracellular)
   Genes: C770_GR4Chr3193

10. D-Glycerate:NAD+ 2-oxidoreductase (MNXR2769_i), EC 1.1.1.26, 1.1.1.29, 1.1.1.79, 1.1.1.81
   H(+) + NADH(2-) + 3-hydroxypyruvate <-> D-glycerate + NAD(+)  (intracellular)
   Genes: C770_GR4Chr0158 or C770_GR4Chr3386 or C770_RS20830 [C770_GR4pC0384] or C770_RS21920 [C770_GR4pC0610] or C770_RS26900 [C770_GR4pD0231]

11. Formate:NAD+ oxidoreductase (MNXR2200_i), EC 1.2.1.2
   formate + NAD(+) <-> NADH(2-) + CO(2)  (intracellular)
   Genes: C770_GR4Chr3143 or C770_GR4Chr3145 or C770_GR4Chr3147 or C770_GR4Chr3148 or C770_RS25650 [C770_GR4pC1443] or C770_RS25655 [C770_GR4pC1444] or C770_RS25660 [C770_GR4pC1445] or C770_RS25665 [C770_GR4pC1447]

12. pyruvate:ferredoxin 2-oxidoreductase (CoA-acetylating) (MNXR56605_i), EC 1.2.7.-, 1.2.7.1
   H(+) + CO(2) + reduced ferredoxin + acetyl-CoA(4-) <-> CoA + oxidized ferredoxin + pyruvate  (intracellular)
   Genes: C770_GR4Chr1465 or C770_GR4Chr1466 or C770_GR4Chr1467 or C770_GR4Chr1470 or C770_GR4Chr3065 or C770_GR4Chr3185

13. ATP:pyruvate,water phosphotransferase (MNXR4414_i), EC 2.7.9.2
   H2O + pyruvate + ATP <-> 2 H(+) + AMP + phosphoenolpyruvate + phosphate  (intracellular)
   Genes: C770_GR4Chr2916

14. phosphate:oxaloacetate carboxy-lyase (adding phosphate;phosphoenolpyruvate-forming) (MNXR4381_i), EC 4.1.1.31
   H(+) + oxaloacetate + phosphate <-> CO(2) + H2O + phosphoenolpyruvate  (intracellular)
   Genes: C770_GR4Chr0045

15. formate:NADP+ oxidoreductase (MNXR6148_i), EC 1.2.1.2, 1.2.1.43
   formate + NADP(+) <-> CO(2) + NADPH  (intracellular)
   Genes: C770_GR4Chr3143 or C770_GR4Chr3145 or C770_GR4Chr3147 or C770_GR4Chr3148 or C770_RS25650 [C770_GR4pC1443] or C770_RS25655 [C770_GR4pC1444] or C770_RS25660 [C770_GR4pC1445] or C770_RS25665 [C770_GR4pC1447]

16. S-(hydroxymethyl)glutathione dehydrogenase (MNXR2062_i), EC 1.-.-.-, 1.1.1.284
   H(+) + NADH(2-) + S-formylglutathionate(1-) <-> S-(hydroxymethyl)glutathione(1-) + NAD(+)  (intracellular)
   Genes: C770_GR4Chr1411 or C770_RS32810 [C770_GR4pD1419]

17. S-(hydroxymethyl)glutathione synthase (MNXR2064_i), EC 4.4.1.22
   formaldehyde + glutathione <-> S-(hydroxymethyl)glutathione(1-)  (intracellular)
   Genes: C770_RS32730 [C770_GR4pD1402]

18. methanol:NAD+ oxidoreductase (MNXR640_i), EC 1.1.1.244
   H(+) + NADH(2-) + formaldehyde <-> methanol + NAD(+)  (intracellular)
   Genes: C770_GR4Chr0760 or C770_RS19090 [C770_GR4pC0013] or C770_RS25965 [C770_GR4pD0041]

19. Methanol:oxygen oxidereductase (MNXR10335_i), EC 1.1.3.13
   hydrogen peroxide + formaldehyde <-> methanol + dioxygen  (intracellular)
   Genes: C770_GR4Chr0760 or C770_RS19090 [C770_GR4pC0013] or C770_RS25965 [C770_GR4pD0041]

20. methanol:ferricytochrome-c oxidoreductase (MNXR14745_i), EC 1.1.2.7
   2 H(+) + 2 ferrocytochrome c + formaldehyde <-> methanol + 2 ferricytochrome c  (intracellular)
   Genes: C770_GR4Chr0760 or C770_RS19090 [C770_GR4pC0013] or C770_RS25965 [C770_GR4pD0041]

21. L-glutamate:coenzyme F420-0 ligase (GDP-forming) (MNXR55556_i), EC 6.3.2.31
   H(+) + F420-0(2-) + GTP + L-glutamate <-> H(+) + coenzyme F420-1(3-) + GDP(2-) + phosphate  (intracellular)
   Genes: C770_RS19320 [C770_GR4pC0058]

22. L-glutamate:coenzyme F420-1 ligase (GDP-forming) (MNXR55557_i), EC 6.3.2.34
   H(+) + coenzyme F420-1(3-) + GTP + L-glutamate <-> H(+) + GDP(2-) + coenzyme gamma-F420-2(4-) + phosphate  (intracellular)
   Genes: C770_RS19320 [C770_GR4pC0058]

23. O-phospho-L-serine phosphohydrolase (MNXR4486_i), EC 3.1.3.2, 3.1.3.26, 3.1.3.3, 3.1.3.8
   H2O + O-phospho-L-serine <-> L-serine + phosphate  (intracellular)
   Genes: C770_GR4Chr2172

24. L-Serine:glyoxylate aminotransferase (MNXR5465_i), EC 2.6.1.45
   L-serine + glyoxylate <-> glycine + 3-hydroxypyruvate  (intracellular)
   Genes: C770_RS21675 [C770_GR4pC0561] or C770_GR4Chr1220

25. 5,10-Methylenetetrahydrofolate:glycine hydroxymethyltransferase (MNXR2619_i), EC 2.1.2.1
   (6R)-5,10-methylenetetrahydrofolate + H2O + glycine <-> L-serine + (6S)-5,6,7,8-tetrahydrofolate  (intracellular)
   Genes: C770_GR4Chr1220 or C770_GR4Chr0106 or C770_GR4Chr0111 or C770_GR4Chr1569

26. 5,10-methylenetetrahydromethanopterin:glycine hydroxymethyltransferase (MNXR18595_i), EC 2.1.2.-, 2.1.2.1
   H2O + glycine + 5,10-methylenetetrahydromethanopterin(3-) <-> L-serine + 5,6,7,8-tetrahydromethanopterin(3-)  (intracellular)
   Genes: C770_GR4Chr1220

27. carbon monoxide dehydrogenase/acetyl-CoA synthase (CODH/ACS) (MNXR18594_i), EC 1.2.7.4, 1.2.99.2, 2.1.1.245, 2.3.1.-, 2.3.1.169
   H(+) + acetyl-CoA(4-) + 5,6,7,8-tetrahydromethanopterin(3-) <-> CoA + 5-methyl-5,6,7,8-tetrahydromethanopterin + carbon monoxide(1+)  (intracellular)
   Genes: C770_GR4Chr3128 or C770_GR4Chr3130 or C770_RS19380 [C770_GR4pC0070] or C770_RS19385 [C770_GR4pC0071] or C770_RS33030 [C770_GR4pD1463] or C770_RS33035 [C770_GR4pD1464]

28. acetyl-CoA:phosphate acetyltransferase (MNXR4502_i), EC 2.3.1.8
   CoA + acetyl phosphate(2-) <-> acetyl-CoA(4-) + phosphate  (intracellular)
   Genes: C770_RS24415 [C770_GR4pC1175] or C770_RS28780 [C770_GR4pD0613]

29. Acetate:CoA ligase (AMP-forming) (MNXR453_i), EC 6.2.1.1
   diphosphate(3-) + AMP + acetyl-CoA(4-) <-> CoA + acetate + ATP  (intracellular)
   Genes: C770_GR4Chr2742 or C770_GR4Chr3423

30. ATP:acetate phosphotransferase (MNXR390_i), EC 2.7.2.1, 2.7.2.15
   acetyl phosphate(2-) + ADP <-> acetate + ATP  (intracellular)
   Genes: C770_RS24410 [C770_GR4pC1174] or C770_RS29355 [C770_GR4pD0727]

31. S-Formylglutathione hydrolase (MNXR4826_i), EC 3.1.2.12
   H2O + S-formylglutathionate(1-) <-> H(+) + formate + glutathione  (intracellular)
   Genes: C770_GR4Chr1408 or C770_RS32805 [C770_GR4pD1418]

32. Trimethylamine methyltransferase (MNXR5085_i), EC 2.1.1.247, 2.1.1.250
   methyl-CoM(1-) + dimethylaminium <-> trimethylamine + coenzyme M  (intracellular)
   Genes: C770_GR4Chr0817 or C770_GR4Chr2032 or C770_GR4Chr2332 or C770_RS21725 [C770_GR4pC0571] or C770_RS29385 [C770_GR4pD0733]

33. (2S)-lactyl-2-diphospho-5'-guanosine:7,8-didemethyl-8-hydroxy-5-deazariboflavin lactylphosphotransferase (MNXR3262_i), EC 2.7.8.28
   H(+) + GMP(3-) + F420-0(2-) <-> 7,8-didemethyl-8-hydroxy-5-deazariboflavin + L-lactyl-2-diphospho-5'-guanosine  (intracellular)
   Genes: C770_RS19325 [C770_GR4pC0059]

34. GTP:2-phospho-L-lactate guanylyltransferase (MNXR3325_i), EC 2.7.7.68
   H(+) + (2S)-2-phospholactate + GTP <-> diphosphate(3-) + L-lactyl-2-diphospho-5'-guanosine  (intracellular)
   Genes: C770_RS19330 [C770_GR4pC0060]